Pathway: Metabolic pathways - Bacillus mojavensis (part 4 of 8)
KEGG pathway bmoj01100
Organism: Bacillus mojavensis (Prokaryotes > Bacteria > Bacilli > Bacillus)
The steps and any description are KEGG's general ones. This genome's genes are matched to them by orthology.

C10-C20 isoprenoid biosynthesis, bacteria (module M00364, complete in this genome):
Step 1: Dimethylallyl diphosphate + Isopentenyl diphosphate <=> Geranyl diphosphate. Dimethylallyl diphosphate + Isopentenyl diphosphate <=> Diphosphate + Geranyl diphosphate (R01658, EC 2.5.1.1). Catalysed by geranylgeranyl diphosphate synthase, type II: HC660_23080.
Step 2: Geranyl diphosphate + Isopentenyl diphosphate <=> trans,trans-Farnesyl diphosphate. Geranyl diphosphate + Isopentenyl diphosphate <=> Diphosphate + trans,trans-Farnesyl diphosphate (R02003, EC 2.5.1.10). Catalysed by geranylgeranyl diphosphate synthase, type II: HC660_23080.
Step 3: trans,trans-Farnesyl diphosphate + Isopentenyl diphosphate <=> Geranylgeranyl diphosphate. trans,trans-Farnesyl diphosphate + Isopentenyl diphosphate <=> Diphosphate + Geranylgeranyl diphosphate (R02061, EC 2.5.1.29). Catalysed by geranylgeranyl diphosphate synthase, type II: HC660_23080.

Proline biosynthesis, glutamate => proline (module M00015, complete in this genome):
Step 1: L-Glutamate <=> L-Glutamyl 5-phosphate. ATP + L-Glutamate <=> ADP + L-Glutamyl 5-phosphate (R00239, EC 2.7.2.11). Catalysed by glutamate 5-kinase: proB (HC660_13790), proJ (HC660_19050).
Step 2: L-Glutamyl 5-phosphate <=> L-Glutamate 5-semialdehyde. L-Glutamate 5-semialdehyde + Orthophosphate + NADP+ <=> L-Glutamyl 5-phosphate + NADPH + H+ (R03313, EC 1.2.1.41). Catalysed by glutamate-5-semialdehyde dehydrogenase: proA (HC660_13800).
Step 3: L-Glutamate 5-semialdehyde <=> (S)-1-Pyrroline-5-carboxylate. L-Glutamate 5-semialdehyde <=> (S)-1-Pyrroline-5-carboxylate + H2O (R03314). Non-enzymatic.
Step 4: (S)-1-Pyrroline-5-carboxylate <=> L-Proline. Reaction R01251 (proCC, proH, proI), as in step 3 of module M00972.

Assimilatory nitrate reduction, nitrate => ammonia (module M00531, complete in this genome):
Step 1: Nitrate <=> Nitrite. Nitrite + Acceptor + H2O <=> Nitrate + Reduced acceptor (R00798, EC 1.7.99.-). Catalysed by nitrate reductase / nitrite oxidoreductase, alpha subunit: narG (HC660_36370); nitrate reductase / nitrite oxidoreductase, beta subunit: narH (HC660_36360); assimilatory nitrate reductase catalytic subunit: nasC (HC660_03680); nitrate reductase gamma subunit: narI (HC660_36340).
Step 2: Nitrite <=> Ammonia. Ammonia + 3 NAD+ + 2 H2O <=> Nitrite + 3 NADH + 3 H+ (R00787, EC 1.7.1.15, 1.7.1.4). Catalysed by nitrite reductase (NADH) large subunit: nasD (HC660_03670), nasB (HC660_03690); nitrite reductase (NADH) small subunit: nasE (HC660_03660). Alternatively: Ammonia + 3 NADP+ + 2 H2O <=> Nitrite + 3 NADPH + 3 H+ (R00789, EC 1.7.1.4). Catalysed by nitrite reductase [NAD(P)H] small subunit: nasE; nitrite reductase [NAD(P)H] large subunit: nasD, nasB.

Phosphatidylethanolamine (PE) biosynthesis, PA => PS => PE (module M00093, complete in this genome):
Step 1: Phosphatidate <=> CDP-diacylglycerol. CTP + Phosphatidate <=> Diphosphate + CDP-diacylglycerol (R01799, EC 2.7.7.41). Catalysed by phosphatidate cytidylyltransferase: cdsA (HC660_17190).
Step 2: CDP-diacylglycerol <=> Phosphatidylserine. CDP-diacylglycerol + L-Serine <=> CMP + Phosphatidylserine (R01800, EC 2.7.8.8). Catalysed by CDP-diacylglycerol---serine O-phosphatidyltransferase: pssA (HC660_02620).
Step 3: Phosphatidylserine <=> Phosphatidylethanolamine. Phosphatidylserine <=> Phosphatidylethanolamine + CO2 (R02055, EC 4.1.1.65). Catalysed by phosphatidylserine decarboxylase: psd (HC660_02640).

Arginine biosynthesis, ornithine => arginine (module M00844, complete in this genome):
Step 1: Carbamoyl phosphate + L-Ornithine <=> L-Citrulline. Carbamoyl phosphate + L-Ornithine <=> Orthophosphate + L-Citrulline (R01398, EC 2.1.3.3). Catalysed by ornithine carbamoyltransferase: argF (HC660_11820).
Step 2: L-Citrulline + L-Aspartate <=> N-(L-Arginino)succinate. ATP + L-Citrulline + L-Aspartate <=> AMP + Diphosphate + N-(L-Arginino)succinate (R01954, EC 6.3.4.5). Catalysed by argininosuccinate synthase: argG (HC660_28110).
Step 3: N-(L-Arginino)succinate <=> L-Arginine + Fumarate. N-(L-Arginino)succinate <=> Fumarate + L-Arginine (R01086, EC 4.3.2.1). Catalysed by argininosuccinate lyase: argH (HC660_28100).

Kanosamine biosynthesis, glucose-6P => kanosamine (module M00877, complete in this genome):
Step 1: D-Glucose 6-phosphate <=> 3-Dehydro-D-glucose 6-phosphate. D-Glucose 6-phosphate + NAD+ <=> 3-Dehydro-D-glucose 6-phosphate + NADH + H+ (R10519, EC 1.1.1.361). Catalysed by glucose-6-phosphate 3-dehydrogenase: ntdC (HC660_11090).
Step 2: 3-Dehydro-D-glucose 6-phosphate <=> Kanosamine 6-phosphate. Kanosamine 6-phosphate + 2-Oxoglutarate <=> 3-Dehydro-D-glucose 6-phosphate + L-Glutamate (R10698, EC 2.6.1.104). Catalysed by 3-dehydro-glucose-6-phosphate---glutamate transaminase: ntdA (HC660_11110).
Step 3: Kanosamine 6-phosphate <=> Kanosamine. Kanosamine 6-phosphate + H2O <=> Kanosamine + Orthophosphate (R10547, EC 3.1.3.92). Catalysed by kanosamine-6-phosphate phosphatase: ntdB (HC660_11100).

Lipoic acid biosynthesis, animals and bacteria, octanoyl-ACP => dihydrolipoyl-H => dihydrolipoyl-E2 (module M00883, complete in this genome):
Step 1: Octanoyl-[acp] <=> [Glycine cleavage system H]-N6-octanoyl-L-lysine. Octanoyl-[acp] + Glycine cleavage system H <=> [Glycine cleavage system H]-N6-octanoyl-L-lysine + Acyl-carrier protein (R12428, EC 2.3.1.181). Catalysed by lipoyl(octanoyl) transferase: lipM (HC660_23330).
Step 2: [Glycine cleavage system H]-N6-octanoyl-L-lysine <=> Dihydrolipoylprotein. [Glycine cleavage system H]-N6-octanoyl-L-lysine + [Fe-S] cluster scaffold protein carrying a [4Fe-4S]2+ cluster + 2 S-Adenosyl-L-methionine + 2 Reduced [2Fe-2S] ferredoxin + 8 H+ <=> Dihydrolipoylprotein + [Fe-S] cluster scaffold protein + 2 Hydrogen sulfide + 4 Fe2+ + 2 L-Methionine + 2 5'-Deoxyadenosine + 2 Oxidized [2Fe-2S] ferredoxin (R12424, EC 2.8.1.8). Catalysed by lipoyl synthase: lipA (HC660_31150).
Step 3: Dihydrolipoylprotein <=> Enzyme N6-(dihydrolipoyl)lysine. Dihydrolipoylprotein + Lipoyl-carrier protein E2 <=> Glycine cleavage system H + Enzyme N6-(dihydrolipoyl)lysine (R12432, EC 2.3.1.204). Catalysed by lipoyl-[GcvH]:protein N-lipoyltransferase: lipL (HC660_36720).

Cysteine biosynthesis, serine => cysteine (module M00021, complete in this genome):
Step 1: L-Serine <=> O-Acetyl-L-serine. L-Serine + Acetyl-CoA <=> O-Acetyl-L-serine + CoA (R00586, EC 2.3.1.30). Catalysed by serine O-acetyltransferase: cysE (HC660_01200).
Step 2: O-Acetyl-L-serine + Hydrogen sulfide <=> L-Cysteine. O-Acetyl-L-serine + Hydrogen sulfide <=> L-Cysteine + Acetate (R00897, EC 2.5.1.47). Catalysed by cysteine synthase: cysK (HC660_00860), ytkP (HC660_28630).

GABA biosynthesis, eukaryotes, putrescine => GABA (module M00135, complete in this genome):
Step 1: Putrescine <=> N-Acetylputrescine. Reaction R01156. No gene is listed for this step.
Step 2: N-Acetylputrescine <=> N4-Acetylaminobutanal. N-Acetylputrescine + H2O + Oxygen <=> N4-Acetylaminobutanal + Ammonia + Hydrogen peroxide (R04025, EC 1.4.3.4). Catalysed by monoamine oxidase: yobN (HC660_19330).
Step 3: N4-Acetylaminobutanal <=> 4-Acetamidobutanoate. N4-Acetylaminobutanal + NAD+ + H2O <=> 4-Acetamidobutanoate + NADH + H+ (R05050, EC 1.2.1.3). Catalysed by aldehyde dehydrogenase (NAD+): dhaS (HC660_19940), ywdH (HC660_37010), aldX (HC660_39050).
Step 4: 4-Acetamidobutanoate <=> 4-Aminobutanoate. Reaction R01987. No gene is listed for this step.

Phosphate acetyltransferase-acetate kinase pathway, acetyl-CoA => acetate (module M00579, complete in this genome):
Step 1: Acetyl-CoA <=> Acetyl phosphate. Acetyl-CoA + Orthophosphate <=> CoA + Acetyl phosphate (R00230, EC 2.3.1.8). Catalysed by phosphate acetyltransferase: pta (HC660_36740).
Step 2: Acetyl phosphate <=> Acetate. ATP + Acetate <=> ADP + Acetyl phosphate (R00315, EC 2.7.2.1). Catalysed by acetate kinase: ackA (HC660_28130).

beta-Oxidation (module M00087, partly present):
Step 1: Palmitoyl-CoA <=> trans-Hexadec-2-enoyl-CoA. Reaction R01279. No gene is listed for this step.
Step 2: trans-Hexadec-2-enoyl-CoA <=> (S)-3-Hydroxyhexadecanoyl-CoA. (S)-3-Hydroxyhexadecanoyl-CoA <=> trans-Hexadec-2-enoyl-CoA + H2O (R04738, EC 4.2.1.17). Catalysed by enoyl-CoA hydratase: fadB (HC660_27310).
Step 3: (S)-3-Hydroxyhexadecanoyl-CoA <=> 3-Oxopalmitoyl-CoA. (S)-3-Hydroxyhexadecanoyl-CoA + NAD+ <=> 3-Oxopalmitoyl-CoA + NADH + H+ (R04737, EC 1.1.1.35). Catalysed by 3-hydroxyacyl-CoA dehydrogenase: fadN (HC660_31660).
Step 4: 3-Oxopalmitoyl-CoA <=> Tetradecanoyl-CoA + Acetyl-CoA. Tetradecanoyl-CoA + Acetyl-CoA <=> CoA + 3-Oxopalmitoyl-CoA (R03991, EC 2.3.1.16). Catalysed by acetyl-CoA acyltransferase: fadA (HC660_31650).
Step 5: Tetradecanoyl-CoA <=> trans-Tetradec-2-enoyl-CoA. Reaction R03990. No gene is listed for this step.
Step 6: trans-Tetradec-2-enoyl-CoA <=> (S)-3-Hydroxytetradecanoyl-CoA. (S)-3-Hydroxytetradecanoyl-CoA <=> trans-Tetradec-2-enoyl-CoA + H2O (R04740, EC 4.2.1.17). Catalysed by enoyl-CoA hydratase: fadB.
Step 7: (S)-3-Hydroxytetradecanoyl-CoA <=> 3-Oxotetradecanoyl-CoA. (S)-3-Hydroxytetradecanoyl-CoA + NAD+ <=> 3-Oxotetradecanoyl-CoA + NADH (R04739, EC 1.1.1.35). Catalysed by 3-hydroxyacyl-CoA dehydrogenase: fadN.
Step 8: 3-Oxotetradecanoyl-CoA <=> Lauroyl-CoA + Acetyl-CoA. Lauroyl-CoA + Acetyl-CoA <=> CoA + 3-Oxotetradecanoyl-CoA (R03858, EC 2.3.1.16). Catalysed by acetyl-CoA acyltransferase: fadA.
Step 9: Lauroyl-CoA <=> 2-trans-Dodecenoyl-CoA. Reaction R03857. No gene is listed for this step.
Step 10: 2-trans-Dodecenoyl-CoA <=> (S)-3-Hydroxydodecanoyl-CoA. (S)-3-Hydroxydodecanoyl-CoA <=> 2-trans-Dodecenoyl-CoA + H2O (R04170, EC 4.2.1.17). Catalysed by enoyl-CoA hydratase: fadB.
Step 11: (S)-3-Hydroxydodecanoyl-CoA <=> 3-Oxododecanoyl-CoA. (S)-3-Hydroxydodecanoyl-CoA + NAD+ <=> 3-Oxododecanoyl-CoA + NADH + H+ (R04741, EC 1.1.1.35). Catalysed by 3-hydroxyacyl-CoA dehydrogenase: fadN.
Step 12: 3-Oxododecanoyl-CoA <=> Decanoyl-CoA + Acetyl-CoA. Decanoyl-CoA + Acetyl-CoA <=> CoA + 3-Oxododecanoyl-CoA (R04742, EC 2.3.1.16). Catalysed by acetyl-CoA acyltransferase: fadA.
Step 13: Decanoyl-CoA <=> trans-Dec-2-enoyl-CoA. Reaction R04754. No gene is listed for this step.
Step 14: trans-Dec-2-enoyl-CoA <=> (S)-Hydroxydecanoyl-CoA. (S)-Hydroxydecanoyl-CoA <=> trans-Dec-2-enoyl-CoA + H2O (R04744, EC 4.2.1.17). Catalysed by enoyl-CoA hydratase: fadB.
Step 15: (S)-Hydroxydecanoyl-CoA <=> 3-Oxodecanoyl-CoA. (S)-Hydroxydecanoyl-CoA + NAD+ <=> 3-Oxodecanoyl-CoA + NADH + H+ (R04743, EC 1.1.1.35). Catalysed by 3-hydroxyacyl-CoA dehydrogenase: fadN.
Step 16: 3-Oxodecanoyl-CoA <=> Octanoyl-CoA + Acetyl-CoA. Octanoyl-CoA + Acetyl-CoA <=> CoA + 3-Oxodecanoyl-CoA (R03778, EC 2.3.1.16). Catalysed by acetyl-CoA acyltransferase: fadA.
Step 17: Octanoyl-CoA <=> trans-Oct-2-enoyl-CoA. Reaction R03777. No gene is listed for this step.
Step 18: trans-Oct-2-enoyl-CoA <=> (S)-3-Hydroxyoctanoyl-CoA. (S)-3-Hydroxyoctanoyl-CoA <=> trans-Oct-2-enoyl-CoA + H2O (R04746, EC 4.2.1.17). Catalysed by enoyl-CoA hydratase: fadB.
Step 19: (S)-3-Hydroxyoctanoyl-CoA <=> 3-Oxooctanoyl-CoA. (S)-3-Hydroxyoctanoyl-CoA + NAD+ <=> 3-Oxooctanoyl-CoA + NADH + H+ (R04745, EC 1.1.1.35). Catalysed by 3-hydroxyacyl-CoA dehydrogenase: fadN.
Step 20: 3-Oxooctanoyl-CoA <=> Hexanoyl-CoA + Acetyl-CoA. Hexanoyl-CoA + Acetyl-CoA <=> CoA + 3-Oxooctanoyl-CoA (R04747, EC 2.3.1.16). Catalysed by acetyl-CoA acyltransferase: fadA.
Step 21: Hexanoyl-CoA <=> trans-Hex-2-enoyl-CoA. Hexanoyl-CoA + FAD <=> trans-Hex-2-enoyl-CoA + FADH2 (R04751, EC 1.3.8.1). Catalysed by butyryl-CoA dehydrogenase: acdA (HC660_36250).
Step 22: trans-Hex-2-enoyl-CoA <=> (S)-Hydroxyhexanoyl-CoA. Reaction R04749. No gene is listed for this step.
Step 23: (S)-Hydroxyhexanoyl-CoA <=> 3-Oxohexanoyl-CoA. (S)-Hydroxyhexanoyl-CoA + NAD+ <=> 3-Oxohexanoyl-CoA + NADH + H+ (R04748, EC 1.1.1.35). Catalysed by 3-hydroxyacyl-CoA dehydrogenase: fadN.
Step 24: 3-Oxohexanoyl-CoA <=> Butanoyl-CoA + Acetyl-CoA. Acetyl-CoA + Butanoyl-CoA <=> CoA + 3-Oxohexanoyl-CoA (R01177, EC 2.3.1.16, 2.3.1.9). Catalysed by acetyl-CoA C-acetyltransferase: yhfS (HC660_10910), mmgA (HC660_22970); acetyl-CoA acyltransferase: fadA.
Step 25: Butanoyl-CoA <=> Crotonoyl-CoA. Butanoyl-CoA + FAD <=> FADH2 + Crotonoyl-CoA (R01175, EC 1.3.8.1). Catalysed by butyryl-CoA dehydrogenase: acdA.
Step 26: Crotonoyl-CoA <=> (S)-3-Hydroxybutanoyl-CoA. (S)-3-Hydroxybutanoyl-CoA <=> Crotonoyl-CoA + H2O (R03026, EC 4.2.1.150, 4.2.1.17). Catalysed by short-chain-enoyl-CoA hydratase: ldeF (HC660_18770); enoyl-CoA hydratase: fadB.
Step 27: (S)-3-Hydroxybutanoyl-CoA <=> Acetoacetyl-CoA. (S)-3-Hydroxybutanoyl-CoA + NAD+ <=> Acetoacetyl-CoA + NADH + H+ (R01975, EC 1.1.1.35). Catalysed by 3-hydroxyacyl-CoA dehydrogenase: fadN.
Step 28: Acetoacetyl-CoA <=> Acetyl-CoA. 2 Acetyl-CoA <=> CoA + Acetoacetyl-CoA (R00238, EC 2.3.1.16, 2.3.1.9). Catalysed by acetyl-CoA C-acetyltransferase: yhfS, mmgA; acetyl-CoA acyltransferase: fadA.

Heme biosynthesis, plants and bacteria, glutamate => heme (module M00121, partly present):
Step 1: L-Glutamate <=> L-Glutamyl-tRNA(Glu). tRNA(Glu) + L-Glutamate + ATP <=> L-Glutamyl-tRNA(Glu) + Diphosphate + AMP (R05578, EC 6.1.1.24). Catalysed by nondiscriminating glutamyl-tRNA synthetase: gltX (HC660_01190).
Step 2: L-Glutamyl-tRNA(Glu) <=> (S)-4-Amino-5-oxopentanoate. Reaction R04109 (hemA), as in step 1 of module M00926.
Step 3: (S)-4-Amino-5-oxopentanoate <=> 5-Aminolevulinate. Reaction R02272 (gsaB, hemL), as in step 2 of module M00926.
Step 4: 5-Aminolevulinate <=> Porphobilinogen. Reaction R00036 (hemB), as in step 3 of module M00926.
Step 5: Porphobilinogen <=> Hydroxymethylbilane. Reaction R00084 (hemC), as in step 4 of module M00926.
Step 6: Hydroxymethylbilane <=> Uroporphyrinogen III. Reaction R03165 (yjjA, hemD, nasF), as in step 5 of module M00926.
Step 7: Uroporphyrinogen III <=> Coproporphyrinogen III. Reaction R03197 (hemE), as in step 6 of module M00926.
Step 8: Coproporphyrinogen III <=> Protoporphyrinogen IX. Coproporphyrinogen III + 2 S-Adenosyl-L-methionine <=> Protoporphyrinogen IX + 2 CO2 + 2 L-Methionine + 2 5'-Deoxyadenosine (R06895, EC 1.3.98.3). Catalysed by oxygen-independent coproporphyrinogen III oxidase: hemZ (HC660_10400), hemN (HC660_24310).
Step 9: Protoporphyrinogen IX <=> Protoporphyrin. Protoporphyrinogen IX + 3 Oxygen <=> Protoporphyrin + 3 Hydrogen peroxide (R03222, EC 1.3.3.4). Catalysed by protoporphyrinogen/coproporphyrinogen III oxidase: hemY.
Step 10: Protoporphyrin <=> Heme. Protoporphyrin + Fe2+ <=> Heme + 2 H+ (R00310, EC 4.98.1.1). Catalysed by protoporphyrin/coproporphyrin ferrochelatase: hemH.

Lysine biosynthesis, succinyl-DAP pathway, aspartate => lysine (module M00016, partly present):
Step 1: L-Aspartate <=> 4-Phospho-L-aspartate. Reaction R00480 (thrD, dapG, lysC), as in step 1 of module M00525.
Step 2: 4-Phospho-L-aspartate <=> L-Aspartate 4-semialdehyde. Reaction R02291 (asd), as in step 2 of module M00525.
Step 3: L-Aspartate 4-semialdehyde <=> (2S,4S)-4-Hydroxy-2,3,4,5-tetrahydrodipicolinate. Reaction R10147 (dapA), as in step 3 of module M00525.
Step 4: (2S,4S)-4-Hydroxy-2,3,4,5-tetrahydrodipicolinate <=> 2,3,4,5-Tetrahydrodipicolinate. Reaction R04198 (dapB), as in step 4 of module M00525. Alternatively: Reaction R04199 (dapB), as in step 4 of module M00525.
Step 5: 2,3,4,5-Tetrahydrodipicolinate <=> N-Succinyl-2-L-amino-6-oxoheptanedioate. Reaction R04365. No gene is listed for this step.
Step 6: N-Succinyl-2-L-amino-6-oxoheptanedioate <=> N-Succinyl-LL-2,6-diaminoheptanedioate. N-Succinyl-LL-2,6-diaminoheptanedioate + 2-Oxoglutarate <=> N-Succinyl-2-L-amino-6-oxoheptanedioate + L-Glutamate (R04475, EC 2.6.1.17). Catalysed by acetylornithine/N-succinyldiaminopimelate aminotransferase: argD.
Step 7: N-Succinyl-LL-2,6-diaminoheptanedioate <=> LL-2,6-Diaminoheptanedioate. N-Succinyl-LL-2,6-diaminoheptanedioate + H2O <=> Succinate + LL-2,6-Diaminoheptanedioate (R02734, EC 3.5.1.18). Catalysed by succinyl-diaminopimelate desuccinylase: ytjP (HC660_28640).
Step 8: LL-2,6-Diaminoheptanedioate <=> meso-2,6-Diaminoheptanedioate. Reaction R02735 (dapF), as in step 8 of module M00525.
Step 9: meso-2,6-Diaminoheptanedioate <=> L-Lysine. Reaction R00451 (lysA), as in step 9 of module M00525.

C5 isoprenoid biosynthesis, non-mevalonate pathway (module M00096, partly present):
Step 1: D-Glyceraldehyde 3-phosphate + Pyruvate <=> 1-Deoxy-D-xylulose 5-phosphate. Pyruvate + D-Glyceraldehyde 3-phosphate <=> 1-Deoxy-D-xylulose 5-phosphate + CO2 (R05636, EC 2.2.1.7). Catalysed by 1-deoxy-D-xylulose-5-phosphate synthase: dxs (HC660_23070).
Step 2: 1-Deoxy-D-xylulose 5-phosphate <=> 2-C-Methyl-D-erythritol 4-phosphate. 2-C-Methyl-D-erythritol 4-phosphate + NADP+ <=> 1-Deoxy-D-xylulose 5-phosphate + NADPH + H+ (R05688, EC 1.1.1.267). Catalysed by 1-deoxy-D-xylulose-5-phosphate reductoisomerase: dxr (HC660_17200).
Step 3: 2-C-Methyl-D-erythritol 4-phosphate <=> 4-(Cytidine 5'-diphospho)-2-C-methyl-D-erythritol. 2-C-Methyl-D-erythritol 4-phosphate + CTP <=> 4-(Cytidine 5'-diphospho)-2-C-methyl-D-erythritol + Diphosphate (R05633, EC 2.7.7.60). Catalysed by 2-C-methyl-D-erythritol 4-phosphate cytidylyltransferase: ispF (HC660_01180).
Step 4: 4-(Cytidine 5'-diphospho)-2-C-methyl-D-erythritol <=> 2-Phospho-4-(cytidine 5'-diphospho)-2-C-methyl-D-erythritol. 4-(Cytidine 5'-diphospho)-2-C-methyl-D-erythritol + ATP <=> 2-Phospho-4-(cytidine 5'-diphospho)-2-C-methyl-D-erythritol + ADP (R05634, EC 2.7.1.148). Catalysed by 4-diphosphocytidyl-2-C-methyl-D-erythritol kinase: ispE (HC660_00570).
Step 5: 2-Phospho-4-(cytidine 5'-diphospho)-2-C-methyl-D-erythritol <=> 2-C-Methyl-D-erythritol 2,4-cyclodiphosphate. Reaction R05637. No gene is listed for this step.
Step 6: 2-C-Methyl-D-erythritol 2,4-cyclodiphosphate <=> 1-Hydroxy-2-methyl-2-butenyl 4-diphosphate. 2-C-Methyl-D-erythritol 2,4-cyclodiphosphate + 2 Reduced ferredoxin <=> 1-Hydroxy-2-methyl-2-butenyl 4-diphosphate + H2O + 2 Oxidized ferredoxin (R08689, EC 1.17.7.1). Catalysed by (E)-4-hydroxy-3-methylbut-2-enyl-diphosphate synthase: ispG (HC660_23880). Alternatively: 1-Hydroxy-2-methyl-2-butenyl 4-diphosphate + H2O + Oxidized flavodoxin <=> 2-C-Methyl-D-erythritol 2,4-cyclodiphosphate + Reduced flavodoxin (R10859, EC 1.17.7.3). Catalysed by (E)-4-hydroxy-3-methylbut-2-enyl-diphosphate synthase: ispG.
Step 7: 1-Hydroxy-2-methyl-2-butenyl 4-diphosphate <=> Isopentenyl diphosphate. 1-Hydroxy-2-methyl-2-butenyl 4-diphosphate + 2 Reduced ferredoxin + 2 H+ <=> Isopentenyl diphosphate + 2 Oxidized ferredoxin + H2O (R05884, EC 1.17.7.4). Catalysed by 4-hydroxy-3-methylbut-2-en-1-yl diphosphate reductase: ispH (HC660_23970).
Step 8: Isopentenyl diphosphate <=> Dimethylallyl diphosphate (R01123, EC 5.3.3.2). Catalysed by isopentenyl-diphosphate Delta-isomerase: fni (HC660_21680).

Pimeloyl-ACP biosynthesis, BioC-BioH pathway, malonyl-ACP => pimeloyl-ACP (module M00572, partly present):
Step 1: Malonyl-[acyl-carrier protein] <=> Malonyl-[acp] methyl ester. Reaction R09543. No gene is listed for this step.
Step 2: Malonyl-[acp] methyl ester <=> 3-Ketoglutaryl-[acp] methyl ester. Malonyl-[acp] methyl ester + Malonyl-[acyl-carrier protein] <=> 3-Ketoglutaryl-[acp] methyl ester + CO2 + Acyl-carrier protein (R10115, EC 2.3.1.179). Catalysed by 3-oxoacyl-[acyl-carrier-protein] synthase II: pksR.
Step 3: 3-Ketoglutaryl-[acp] methyl ester <=> 3-Hydroxyglutaryl-[acp] methyl ester. 3-Ketoglutaryl-[acp] methyl ester + NADPH + H+ <=> 3-Hydroxyglutaryl-[acp] methyl ester + NADP+ (R10116, EC 1.1.1.100). Catalysed by 3-oxoacyl-[acyl-carrier protein] reductase: yjdA, efpI, yoxD, ytkK, yusS, yvaG.
Step 4: 3-Hydroxyglutaryl-[acp] methyl ester <=> Enoylglutaryl-[acp] methyl ester. 3-Hydroxyglutaryl-[acp] methyl ester <=> Enoylglutaryl-[acp] methyl ester + H2O (R10117, EC 4.2.1.59). Catalysed by 3-hydroxyacyl-[acyl-carrier-protein] dehydratase: ycsD, fabZ.
Step 5: Enoylglutaryl-[acp] methyl ester <=> Glutaryl-[acp] methyl ester. Enoylglutaryl-[acp] methyl ester + NADPH + H+ <=> Glutaryl-[acp] methyl ester + NADP+ (R10118, EC 1.3.1.10). Catalysed by enoyl-[acyl-carrier protein] reductase I: fabI.
Step 6: Glutaryl-[acp] methyl ester <=> 3-Ketopimeloyl-[acp] methyl ester. Glutaryl-[acp] methyl ester + Malonyl-[acyl-carrier protein] <=> 3-Ketopimeloyl-[acp] methyl ester + CO2 + Acyl-carrier protein (R10119, EC 2.3.1.179). Catalysed by 3-oxoacyl-[acyl-carrier-protein] synthase II: pksR.
Step 7: 3-Ketopimeloyl-[acp] methyl ester <=> 3-Hydroxypimeloyl-[acp] methyl ester. 3-Ketopimeloyl-[acp] methyl ester + NADPH + H+ <=> 3-Hydroxypimeloyl-[acp] methyl ester + NADP+ (R10120, EC 1.1.1.100). Catalysed by 3-oxoacyl-[acyl-carrier protein] reductase: yjdA, efpI, yoxD, ytkK, yusS, yvaG.
Step 8: 3-Hydroxypimeloyl-[acp] methyl ester <=> Enoylpimeloyl-[acp] methyl ester. 3-Hydroxypimeloyl-[acp] methyl ester <=> Enoylpimeloyl-[acp] methyl ester + H2O (R10121, EC 4.2.1.59). Catalysed by 3-hydroxyacyl-[acyl-carrier-protein] dehydratase: ycsD, fabZ.
Step 9: Enoylpimeloyl-[acp] methyl ester <=> Pimeloyl-[acyl-carrier protein] methyl ester. Enoylpimeloyl-[acp] methyl ester + NADPH + H+ <=> Pimeloyl-[acyl-carrier protein] methyl ester + NADP+ (R10122, EC 1.3.1.10). Catalysed by enoyl-[acyl-carrier protein] reductase I: fabI.
Step 10: Pimeloyl-[acyl-carrier protein] methyl ester <=> Pimeloyl-[acyl-carrier protein]. Reaction R09725. No gene is listed for this step.

Tryptophan biosynthesis, chorismate => tryptophan (module M00023, partly present):
Step 1: Chorismate <=> Anthranilate. Chorismate + Ammonia <=> Anthranilate + Pyruvate + H2O (R00985, EC 4.1.3.27). Catalysed by anthranilate synthase component I: trpE (HC660_21480). Alternatively: Chorismate + L-Glutamine <=> Anthranilate + Pyruvate + L-Glutamate (R00986, EC 4.1.3.27). Catalysed by anthranilate synthase component I: trpE.
Step 2: Anthranilate <=> N-(5-Phospho-D-ribosyl)anthranilate. N-(5-Phospho-D-ribosyl)anthranilate + Diphosphate <=> Anthranilate + 5-Phospho-alpha-D-ribose 1-diphosphate (R01073, EC 2.4.2.18). Catalysed by anthranilate phosphoribosyltransferase: trpD (HC660_21470).
Step 3: N-(5-Phospho-D-ribosyl)anthranilate <=> 1-(2-Carboxyphenylamino)-1-deoxy-D-ribulose 5-phosphate (R03509, EC 5.3.1.24). Catalysed by phosphoribosylanthranilate isomerase: trpF (HC660_21450).
Step 4: 1-(2-Carboxyphenylamino)-1-deoxy-D-ribulose 5-phosphate <=> Indoleglycerol phosphate. 1-(2-Carboxyphenylamino)-1-deoxy-D-ribulose 5-phosphate <=> Indoleglycerol phosphate + CO2 + H2O (R03508, EC 4.1.1.48). Catalysed by indole-3-glycerol phosphate synthase: trpC (HC660_21460).
Step 5: Indoleglycerol phosphate <=> L-Tryptophan. L-Serine + Indoleglycerol phosphate <=> L-Tryptophan + D-Glyceraldehyde 3-phosphate + H2O (R02722, EC 4.2.1.20). Catalysed by tryptophan synthase alpha chain: trpA (HC660_21430); tryptophan synthase beta chain: trpB (HC660_21440).

De novo pyrimidine biosynthesis, glutamine (+ PRPP) => UMP (module M00051, partly present):
Step 1: L-Glutamine <=> Carbamoyl phosphate. 2 ATP + L-Glutamine + HCO3- + H2O <=> 2 ADP + Orthophosphate + L-Glutamate + Carbamoyl phosphate (R00575, EC 6.3.5.5). Catalysed by carbamoyl-phosphate synthase large subunit: carB (HC660_11810), pyrAB (HC660_16170); carbamoyl-phosphate synthase small subunit: carA (HC660_11800), pyrAA (HC660_16160).
Step 2: Carbamoyl phosphate <=> N-Carbamoyl-L-aspartate. Carbamoyl phosphate + L-Aspartate <=> Orthophosphate + N-Carbamoyl-L-aspartate (R01397, EC 2.1.3.2). Catalysed by aspartate carbamoyltransferase catalytic subunit: pyrB (HC660_16140).
Step 3: N-Carbamoyl-L-aspartate <=> (S)-Dihydroorotate. (S)-Dihydroorotate + H2O <=> N-Carbamoyl-L-aspartate (R01993, EC 3.5.2.3). Catalysed by dihydroorotase: pyrC (HC660_16150).
Step 4: (S)-Dihydroorotate <=> Orotate. (S)-Dihydroorotate + NAD+ <=> Orotate + H+ + NADH (R01869, EC 1.3.1.14). Catalysed by dihydroorotate dehydrogenase electron transfer subunit: pyrK (HC660_16180); dihydroorotate dehydrogenase (NAD+) catalytic subunit: pyrD (HC660_16190).
Step 5: Orotate + 5-Phospho-alpha-D-ribose 1-diphosphate <=> Orotidine 5'-phosphate. Orotidine 5'-phosphate + Diphosphate <=> Orotate + 5-Phospho-alpha-D-ribose 1-diphosphate (R01870, EC 2.4.2.10). Catalysed by orotate phosphoribosyltransferase: pyrE (HC660_16210).
Step 6: Orotidine 5'-phosphate <=> UMP. Orotidine 5'-phosphate <=> UMP + CO2 (R00965, EC 4.1.1.23). Catalysed by orotidine-5'-phosphate decarboxylase: pyrF (HC660_16200).

Leucine degradation, leucine => acetoacetate + acetyl-CoA (module M00036, partly present):
Step 1: L-Leucine <=> 4-Methyl-2-oxopentanoate. L-Leucine + 2-Oxoglutarate <=> 4-Methyl-2-oxopentanoate + L-Glutamate (R01090, EC 2.6.1.42). Catalysed by branched-chain amino acid aminotransferase: ilvE, ilvK.
Step 2: 4-Methyl-2-oxopentanoate + Enzyme N6-(lipoyl)lysine => [Dihydrolipoyllysine-residue (2-methylpropanoyl)transferase] S-(3-methylbutanoyl)dihydrolipoyllysine. 4-Methyl-2-oxopentanoate + Thiamin diphosphate <=> 3-Methyl-1-hydroxybutyl-ThPP + CO2 (R07601, EC 1.2.4.4). Catalysed by 2-oxoisovalerate dehydrogenase E1 component subunit alpha: bkdAA (HC660_22850); 2-oxoisovalerate dehydrogenase E1 component subunit beta: bkdAB (HC660_22840). Then: 3-Methyl-1-hydroxybutyl-ThPP + Enzyme N6-(lipoyl)lysine <=> [Dihydrolipoyllysine-residue (2-methylpropanoyl)transferase] S-(3-methylbutanoyl)dihydrolipoyllysine + Thiamin diphosphate (R07602, EC 1.2.4.4). Catalysed by 2-oxoisovalerate dehydrogenase E1 component subunit alpha: bkdAA; 2-oxoisovalerate dehydrogenase E1 component subunit beta: bkdAB.
Step 3: [Dihydrolipoyllysine-residue (2-methylpropanoyl)transferase] S-(3-methylbutanoyl)dihydrolipoyllysine <=> 3-Methylbutanoyl-CoA + Enzyme N6-(dihydrolipoyl)lysine. 3-Methylbutanoyl-CoA + Enzyme N6-(dihydrolipoyl)lysine <=> CoA + [Dihydrolipoyllysine-residue (2-methylpropanoyl)transferase] S-(3-methylbutanoyl)dihydrolipoyllysine (R04097, EC 2.3.1.168). Catalysed by 2-oxoisovalerate dehydrogenase E2 component (dihydrolipoyl transacylase): bkdB (HC660_22830).
Step 4: Enzyme N6-(dihydrolipoyl)lysine <=> Enzyme N6-(lipoyl)lysine. Reaction R07618 (acoL, pdhD, lpdV), as in step 6 of module M00009.
Step 5: From the product of step 3: 3-Methylbutanoyl-CoA <=> 3-Methylcrotonyl-CoA. Reaction R04095. No gene is listed for this step.
Step 6: 3-Methylcrotonyl-CoA <=> 3-Methylglutaconyl-CoA. Reaction R04138. No gene is listed for this step.
Step 7: 3-Methylglutaconyl-CoA <=> (S)-3-Hydroxy-3-methylglutaryl-CoA. Reaction R02085. No gene is listed for this step.
Step 8: (S)-3-Hydroxy-3-methylglutaryl-CoA <=> Acetoacetate. (S)-3-Hydroxy-3-methylglutaryl-CoA <=> Acetyl-CoA + Acetoacetate (R01360, EC 4.1.3.4). Catalysed by hydroxymethylglutaryl-CoA lyase: ldeG (HC660_18780).

Purine degradation, xanthine => urea (module M00546, partly present):
Step 1: Xanthine <=> Urate. Reaction R02103 (pucD, pucC, pucE), as in step 7 of module M00958.
Step 2: Urate <=> 5-Hydroxyisourate. Urate + Oxygen + H2O <=> 5-Hydroxyisourate + Hydrogen peroxide (R02106, EC 1.7.3.3). Catalysed by urate oxidase / 2-oxo-4-hydroxy-4-carboxy-5-ureidoimidazoline decarboxylase: pucL (HC660_31270).
Step 3: 5-Hydroxyisourate <=> 5-Hydroxy-2-oxo-4-ureido-2,5-dihydro-1H-imidazole-5-carboxylate. 5-Hydroxyisourate + H2O <=> 5-Hydroxy-2-oxo-4-ureido-2,5-dihydro-1H-imidazole-5-carboxylate (R06601, EC 3.5.2.17). Catalysed by 5-hydroxyisourate hydrolase: pucM (HC660_31280).
Step 4: 5-Hydroxy-2-oxo-4-ureido-2,5-dihydro-1H-imidazole-5-carboxylate <=> (S)-Allantoin. 5-Hydroxy-2-oxo-4-ureido-2,5-dihydro-1H-imidazole-5-carboxylate <=> (S)-Allantoin + CO2 (R06604, EC 4.1.1.97). Catalysed by urate oxidase / 2-oxo-4-hydroxy-4-carboxy-5-ureidoimidazoline decarboxylase: pucL.
Step 5: (S)-Allantoin <=> Allantoate. (S)-Allantoin + H2O <=> Allantoate (R02425, EC 3.5.2.5). Catalysed by allantoinase: pucH (HC660_31230).
Step 6: Allantoate <=> Urea. Reaction R02422. No gene is listed for this step.

Glucuronate degradation, glucuronate => pyruvate + glyceraldehyde-3P (module M00061, partly present):
Step 1: D-Glucuronate <=> D-Fructuronate (R01482, EC 5.3.1.12). Catalysed by glucuronate isomerase: uxaC.
Step 2: D-Fructuronate <=> D-Mannonate. Reaction R02454. No gene is listed for this step.
Step 3: D-Mannonate <=> 2-Dehydro-3-deoxy-D-gluconate. D-Mannonate <=> 2-Dehydro-3-deoxy-D-gluconate + H2O (R05606, EC 4.2.1.8). Catalysed by mannonate dehydratase: uxuA (HC660_12960).
Step 4: 2-Dehydro-3-deoxy-D-gluconate <=> 2-Dehydro-3-deoxy-6-phospho-D-gluconate. Reaction R01541 (kdgK), as in step 4 of module M00631.
Step 5: 2-Dehydro-3-deoxy-6-phospho-D-gluconate <=> Pyruvate + D-Glyceraldehyde 3-phosphate. Reaction R05605 (kdgA), as in step 5 of module M00631.

Phenylalanine biosynthesis, chorismate => phenylpyruvate => phenylalanine (module M00024, partly present):
Step 1: Chorismate <=> Prephenate (R01715, EC 5.4.99.5). Catalysed by chorismate mutase: aroH (HC660_21490); chorismate mutase: thrR (HC660_25920); 3-deoxy-7-phosphoheptulonate synthase / chorismate mutase: aroX.
Step 2: Prephenate <=> Phenylpyruvate. Prephenate <=> Phenylpyruvate + H2O + CO2 (R01373, EC 4.2.1.51). Catalysed by prephenate dehydratase: pheA (HC660_25910).
Step 3: Phenylpyruvate <=> L-Phenylalanine. L-Phenylalanine + 2-Oxoglutarate <=> Phenylpyruvate + L-Glutamate (R00694, EC 2.6.1.1, 2.6.1.9). Catalysed by aspartate aminotransferase: aspB (HC660_21170); histidinol-phosphate aminotransferase: hisC; aspartate aminotransferase: yhdR (HC660_10170).

Tyrosine biosynthesis, chorismate => HPP => tyrosine (module M00025, partly present):
Step 1: Chorismate <=> Prephenate. Reaction R01715 (aroH, thrR, aroX), as in step 1 of module M00024.
Step 2: Prephenate <=> 3-(4-Hydroxyphenyl)pyruvate. Prephenate + NAD+ <=> 3-(4-Hydroxyphenyl)pyruvate + CO2 + NADH + H+ (R01728, EC 1.3.1.12). Catalysed by prephenate dehydrogenase: tyrA (HC660_21410).
Step 3: 3-(4-Hydroxyphenyl)pyruvate <=> L-Tyrosine. L-Tyrosine + 2-Oxoglutarate <=> 3-(4-Hydroxyphenyl)pyruvate + L-Glutamate (R00734, EC 2.6.1.1, 2.6.1.9). Catalysed by aspartate aminotransferase: aspB; histidinol-phosphate aminotransferase: hisC; aspartate aminotransferase: yhdR.

GABA (gamma-Aminobutyrate) shunt (module M00027, partly present):
Step 1: L-Glutamate <=> 4-Aminobutanoate. Reaction R00261. No gene is listed for this step.
Step 2: 4-Aminobutanoate <=> Succinate semialdehyde. 4-Aminobutanoate + 2-Oxoglutarate <=> Succinate semialdehyde + L-Glutamate (R01648, EC 2.6.1.19). Catalysed by 4-aminobutyrate aminotransferase / (S)-3-amino-2-methylpropionate transaminase / 5-aminovalerate transaminase: gabT (HC660_04320).
Step 3: Succinate semialdehyde <=> Succinate. Succinate semialdehyde + NAD+ + H2O <=> Succinate + NADH + H+ (R00713, EC 1.2.1.16). Catalysed by succinate-semialdehyde dehydrogenase / glutarate-semialdehyde dehydrogenase: gabD (HC660_04330). Alternatively: Succinate semialdehyde + NADP+ + H2O <=> Succinate + NADPH + H+ (R00714, EC 1.2.1.16, 1.2.1.79). Catalysed by succinate-semialdehyde dehydrogenase / glutarate-semialdehyde dehydrogenase: gabD.
